One subsystem of iHsaEC21_clean (MSBIDynamics/HMPV-Host-VBOF), a genome-scale metabolic model of an organism or community that the file does not name: 6 reactions and 4 genes.
The model file names no subsystems; reactions are grouped by the subsystem or pathway that their identifiers have in BiGG, VMH, KEGG or MetaCyc, so a group may be only a fragment of its pathway.

- 3-(all-trans-decaprenyl)benzene-1,2-diol + S-Adenosyl-L-methionine ⇌ S-adenosyl-L-homocysteine + 6-(all-trans-decaprenyl)-2-methoxy-phenol + H+ in the CCO-CYTOSOL. RXN-9233 (EC 2.1.1.222), encoded by COQ3 [HS05632]. Rhea 44613.
- 3-demethylubiquinol-10 + S-Adenosyl-L-methionine ⇌ S-adenosyl-L-homocysteine + ubiquinol-10 + H+ in the CCO-CYTOSOL. RXN-9237 (EC 2.1.1.64), no gene assigned. Rhea 44413.
- all trans-decaprenyl-2-methoxy-6-1,4-benzoquinol + S-Adenosyl-L-methionine ⇌ S-adenosyl-L-homocysteine + 6-methoxy-3-methyl-2-all-trans-decaprenyl-1,4-benzoquinol + H+ in the CCO-CYTOSOL. RXN-9235 (EC 2.1.1.201), encoded by COQ5 [HS03347]. Rhea 44765.
- 6-methoxy-3-methyl-2-all-trans-decaprenyl-1,4-benzoquinol + a reduced unknown electron carrier + oxygen ⇌ an oxidized unknown electron carrier + 3-demethylubiquinol-10 + H2O in the CCO-CYTOSOL. RXN-9236 (EC 1.14.99.60), no gene assigned.
- 6-(all-trans-decaprenyl)-2-methoxy-phenol + NADPH + oxygen + H+ ⇌ all trans-decaprenyl-2-methoxy-6-1,4-benzoquinol + H2O + NADP+ in the CCO-CYTOSOL. RXN-9234 (EC 1.14.13.-), no gene assigned.
- all-trans-decaprenyl diphosphate + 4-hydroxybenzoate ⇌ 3-decaprenyl-4-hydroxybenzoate + Diphosphate in the CCO-CYTOSOL. RXN-9230 (EC 2.5.1.39), encoded by UBIAD1 [HS04454] or COQ2 [HS10617]. Rhea 44565.

Genes: COQ3, COQ5, UBIAD1, COQ2

Subsystem: ubiquinol-10 biosynthesis (prokaryotic)